One subsystem of Path2Models BMID000000141253, a genome-scale metabolic model of Sodalis glossinidius (strain morsitans): 25 reactions and 12 genes.
The model assigns no subsystems; reactions are grouped by the KEGG pathway of their KEGG reaction, so a group may be only a fragment of its pathway. Arrows are two-way because the pipeline did not curate directions.

- (6R)-5,10-methylenetetrahydrofolate + dUMP <=> dTMP + dihydrofolate(2-) in the intracellular. 5,10-Methylenetetrahydrofolate:dUMP C-methyltransferase (EC 2.1.1.45), encoded by SG1977.
- H(+) + NADH(2-) + dihydrofolate(2-) <=> (6S)-5,6,7,8-tetrahydrofolate + NAD(+) in the intracellular. 5,6,7,8-tetrahydrofolate:NAD+ oxidoreductase (EC 1.5.1.3), encoded by SG0421.
- H(+) + NADH(2-) + folate <=> dihydrofolate(2-) + NAD(+) in the intracellular. dihydrofolate:NAD+ oxidoreductase (EC 1.5.1.3), encoded by SG0421.
- H(+) + dihydrofolate(2-) + NADPH <=> NADP(+) + (6S)-5,6,7,8-tetrahydrofolate in the intracellular. 5,6,7,8-tetrahydrofolate:NADP+ oxidoreductase (EC 1.5.1.3), encoded by SG0421.
- H(+) + NADPH + folate <=> dihydrofolate(2-) + NADP(+) in the intracellular. dihydrofolate:NADP+ oxidoreductase (EC 1.5.1.3), encoded by SG0421.
- H(+) + (6R)-5,10-methylenetetrahydrofolate + NADPH <=> 5-methyltetrahydrofolate(2-) + NADP(+) in the intracellular. 5-methyltetrahydrofolate:NADP+ oxidoreductase (EC 1.5.1.20, 1.7.99.5), encoded by SG2162.
- H(+) + NADH(2-) + (6R)-5,10-methylenetetrahydrofolate <=> 5-methyltetrahydrofolate(2-) + NAD(+) in the intracellular. 5-methyltetrahydrofolate:NAD+ oxidoreductase (EC 1.5.1.20), encoded by SG2162.
- L-methionine zwitterion + (6S)-5,6,7,8-tetrahydrofolate <=> homocysteine zwitterion + 5-methyltetrahydrofolate(2-) in the intracellular. 5-Methyltetrahydrofolate:L-homocysteine S-methyltransferase (EC 2.1.1.13, 2.1.1.14), encoded by SG0092.
- 2 H(+) + 2 reduced ferredoxin + (6R)-5,10-methylenetetrahydrofolate <=> 2 oxidized ferredoxin + 5-methyltetrahydrofolate(2-) in the intracellular. 5-methyltetrahydrofolate:ferredoxin oxidoreductase (EC 1.5.7.1), encoded by SG2162.
- 2 H(+) + 2 NADH(2-) + folate <=> (6S)-5,6,7,8-tetrahydrofolate + 2 NAD(+) in the intracellular. 5,6,7,8-tetrahydrofolate:NAD+ oxidoreductase (EC 1.5.1.3), encoded by SG0421.
- (6R)-5,10-methylenetetrahydrofolate + NAD(+) <=> NADH(2-) + (6R)-5,10-methenyltetrahydrofolate in the intracellular. 5,10-methylenetetrahydrofolate:NAD+ oxidoreductase (EC 1.5.1.15, 1.5.1.5), encoded by SG0706.
- H2O + N(1)-(5-phospho-D-ribosyl)glycinamide(1-) + (6R)-5,10-methenyltetrahydrofolate <=> 2 H(+) + N(2)-formyl-N(1)-(5-phospho-D-ribosyl)glycinamide(2-) + (6S)-5,6,7,8-tetrahydrofolate in the intracellular. R04326 (EC 2.1.2.2), encoded by SG1272.
- H(+) + N(2)-formyl-N(1)-(5-phospho-D-ribosyl)glycinamide(2-) + (6S)-5,6,7,8-tetrahydrofolate <=> 10-formyltetrahydrofolate(2-) + N(1)-(5-phospho-D-ribosyl)glycinamide(1-) in the intracellular. 10-Formyltetrahydrofolate:5'-phosphoribosylglycinamide formyltransferase (EC 2.1.2.2), encoded by SG1272 or SG0143.
- 10-formyltetrahydrofolate(2-) + 5-amino-1-(5-phospho-D-ribosyl)imidazole-4-carboxamide(2-) <=> 5-formamido-1-(5-phospho-D-ribosyl)imidazole-4-carboxamide(2-) + (6S)-5,6,7,8-tetrahydrofolate in the intracellular. 10-Formyltetrahydrofolate:5'-phosphoribosyl-5-amino-4-imidazolecarboxamide formyltransferase (EC 2.1.2.3), encoded by SG0143 or SG1272.
- (6R)-5,10-methylenetetrahydrofolate + H2O + glycine <=> L-serine + (6S)-5,6,7,8-tetrahydrofolate in the intracellular. 5,10-Methylenetetrahydrofolate:glycine hydroxymethyltransferase (EC 2.1.2.1), encoded by SG1775 or SG2002.
- NH4(+) + dihydrolipoylprotein + (6R)-5,10-methylenetetrahydrofolate <=> (6S)-5,6,7,8-tetrahydrofolate + S(8)-aminomethyldihydrolipoylprotein in the intracellular. S-aminomethyldihydrolipoylprotein:(6S)-tetrahydrofolate aminomethyltransferase (ammonia-forming) (EC 2.1.2.10), encoded by SG2002 or SG1775.
- H2O + 10-formyltetrahydrofolate(2-) <=> H(+) + formate + (6S)-5,6,7,8-tetrahydrofolate in the intracellular. 10-Formyltetrahydrofolate amidohydrolase (EC 3.5.1.10), encoded by SG1364.
- ATP + formate + (6S)-5,6,7,8-tetrahydrofolate <=> 10-formyltetrahydrofolate(2-) + ADP + phosphate in the intracellular. Formate:tetrahydrofolate ligase (ADP-forming) (EC 3.5.4.9, 6.3.4.3), encoded by SG0143 or SG1272.
- H2O + (6R)-5,10-methenyltetrahydrofolate <=> H(+) + 10-formyltetrahydrofolate(2-) in the intracellular. 5,10-Methenyltetrahydrofolate 5-hydrolase (decyclizing) (EC 3.5.4.9, 6.3.4.3), encoded by SG0706.
- (6S)-5,6,7,8-tetrahydrofolate + N-formylmethionyl-tRNA(fMet) <=> 10-formyltetrahydrofolate(2-) + Met-tRNA(Met) in the intracellular. 10-Formyltetrahydrofolate:L-methionyl-tRNA N-formyltransferase (EC 2.1.2.9), encoded by SG2247.
- 2 H(+) + 2 NADPH + folate <=> 2 NADP(+) + (6S)-5,6,7,8-tetrahydrofolate in the intracellular. 5,6,7,8-tetrahydrofolate:NADP+ oxidoreductase (EC 1.5.1.3), encoded by SG0421.
- (6R)-5,10-methylenetetrahydrofolate + NADP(+) <=> (6R)-5,10-methenyltetrahydrofolate + NADPH in the intracellular. 5,10-methylenetetrahydrofolate:NADP+ oxidoreductase (EC 1.5.1.5), encoded by SG0706.
- H(+) + ATP + 5-Formyltetrahydrofolate <=> H(+) + (6R)-5,10-methenyltetrahydrofolate + ADP + phosphate in the intracellular. 5-Formyltetrahydrofolate cyclo-ligase (ADP-forming) (EC 6.3.3.2), encoded by SG2008.
- H2O + (6R)-5,10-methenyltetrahydrofolate <=> H(+) + 5-Formyltetrahydrofolate in the intracellular. S-Aminomethyldihydrolipoylprotein:(6S)-tetrahydrofolate aminomethyltransferase (ammonia-forming) (EC 2.1.2.10), encoded by SG2002.
- D-alanine zwitterion + (6R)-5,10-methylenetetrahydrofolate + H2O <=> 2-methylserine zwitterion + (6S)-5,6,7,8-tetrahydrofolate in the intracellular. 5,10-Methylenetetrahydrofolate:D-alanine 2-hydroxymethyltransferase (EC 2.1.2.7), encoded by SG1775 or SG2002.

Genes: SG1272, SG0143, SG1977, SG1775, SG2002, SG1364, SG0421, SG2162, SG0706, SG2008, SG2247, SG0092

Subsystem: One carbon pool by folate